# Cardiolipin Biosynthesis CL(a-13:0/14:0/i-21:0/24:0) (SMP0230873)

Organism: Homo sapiens
Category: Metabolite Pathway / Metabolic

## Summary
Cardiolipin (CL) is an important component of the inner mitochondrial membrane where it constitutes about 20% of the total lipid composition. It is essential for the optimal function of numerous enzymes that are involved in mitochondrial energy metabolism (Wikipedia). Cardiolipin biosynthesis occurs mainly in the mitochondria, but there also exists an alternative synthesis route for CDP-diacylglycerol that takes place in the endoplasmic reticulum. This second route may supplement this pathway. All membrane-localized enzymes are coloured dark green in the image. First, dihydroxyacetone phosphate (or glycerone phosphate) from glycolysis is used by the cytosolic enzyme glycerol-3-phosphate dehydrogenase [NAD(+)] to synthesize sn-glycerol 3-phosphate. Second, the mitochondrial outer membrane enzyme glycerol-3-phosphate acyltransferase esterifies an acyl-group to the sn-1 position of sn-glycerol 3-phosphate to form 1-acyl-sn-glycerol 3-phosphate (lysophosphatidic acid or LPA). Third, the enzyme 1-acyl-sn-glycerol-3-phosphate acyltransferase converts LPA into phosphatidic acid (PA or 1,2-diacyl-sn-glycerol 3-phosphate) by esterifying an acyl-group to the sn-2 position of the glycerol backbone. PA is then transferred to the inner mitochondrial membrane to continue cardiolipin synthesis. Fourth, magnesium-dependent phosphatidate cytidylyltransferase catalyzes the conversion of PA into CDP-diacylglycerol. Fifth, CDP-diacylglycerol--glycerol-3-phosphate 3-phosphatidyltransferase synthesizes phosphatidylglycerophosphate (PGP). Sixth, phosphatidylglycerophosphatase and protein-tyrosine phosphatase dephosphorylates PGP to form phosphatidylglycerol (PG). Last, cardiolipin synthase catalyzes the synthesis of cardiolipin by transferring a phosphatidyl group from a second CDP-diacylglycerol to PG. It requires a divalent metal cation cofactor.

## Reactions among these elements
1. Dihydroxyacetone phosphate + NADH => Glycerol 3-phosphate + NAD; catalyst: Glycerol-3-phosphate dehydrogenase [NAD(+)], cytoplasmic (GPD1)
2. Anteisotridecanoyl-CoA + Glycerol 3-phosphate => Coenzyme A + LysoPA(a-13:0/0:0); catalyst: Glycerol-3-phosphate acyltransferase (GPAM)

## Proteins
Glycerol-3-phosphate dehydrogenase [NAD(+)], cytoplasmic (GPD1, P21695); 1-Acyl-sn-glycerol-3-phosphate acyltransferase epsilon (AGPAT5, Q9NUQ2); Phosphatidate cytidylyltransferase 2 (CDS2, O95674); CDP-diacylglycerol--glycerol-3-phosphate 3-phosphatidyltransferase, mitochondrial (PGS1, Q32NB8); Phosphatidylglycerophosphatase and protein-tyrosine phosphatase 1 (PTPMT1, Q8WUK0); Cardiolipin synthase (CRLS1, Q9UJA2); Glycerol-3-phosphate acyltransferase

## Genes in the diagram
GPAM

## Metabolites
Anteisotridecanoyl-CoA; Coenzyme A; Cytidine monophosphate; Cytidine triphosphate; Dihydroxyacetone phosphate; Glycerol 3-phosphate; Hydrogen Ion; LysoPA(a-13:0/0:0); NAD; NADH; PG(16:0/16:0); Phosphate; Pyrophosphate; Tetradecanoyl-CoA ; Water

## References
PMID 16678169, PMID 21173190, PMID 22409430, PMID 16460752, PMID 24549054, PMID 7772607, PMID 14702039, PMID 17974005